One subsystem of Thalassiosira pseudonana CCMP 1335, acclimated to 200 umol photons m-2 s-1 (jzavorskas/GCB_Diatom), a genome-scale metabolic model of Thalassiosira pseudonana: 4 reactions and 5 genes.

1. Hydroxyglutarate dehydrogenase, ferrocytochrome c dependent, EC 1.1.99.2
   FAD, oxidized + 2-Hydroxyglutarate -> 2-Oxoglutarate + FADH2, reduced  (cytosol)
   Genes: G_Thaps3a_42965
   Note: KEGG: R03534
BIOCYC: RXN-14103
MNXR: MNXR85089

2. alpha ketoglutarate reductase; NAD dependent, EC 1.1.1.95
   NAD+ + 2-Hydroxyglutarate <-> H+ + NADH + 2-Oxoglutarate  (cytosol)
   Genes: G_Thaps3a_267495
   Note: KEGG: R08198
BIOCYC: KETOGLUTREDUCT-RXN
MNXR: MNXR17919

3. alpha ketoglutarate reductase; NAD dependent, EC 1.1.1.95
   NAD+ + 2-Hydroxyglutarate <-> H+ + NADH + 2-Oxoglutarate  (mitochondria)
   Genes: G_Thaps3a_25130 or G_Thaps3a_268970
   Note: NOTES: Schober, et al. (2019) verified Thaps3a_25130 and Thaps3a_268970 localization to mitochondria.
KEGG: R08198
BIOCYC: KETOGLUTREDUCT-RXN
REFERENCES: 10.1093/pcp/pcz097
MNXR: MNXR17919

4. 3-oxoacid CoA-transferase, EC 2.8.3.5
   Succinyl-CoA + Acetoacetate <-> Succinate + Acetoacetyl-CoA  (mitochondria)
   Genes: G_Thaps3a_31777
   Note: KEGG: R00410
BIOCYC: RXNI-2
MNXR: MNXR3946

Genes: G_Thaps3a_42965, G_Thaps3a_25130, G_Thaps3a_268970, G_Thaps3a_267495, G_Thaps3a_31777

Subsystem: Butanoate metabolism